Phenylalanine metabolism in Salmonella enterica subsp enterica serovar Thompson str 2010K 1863
Subsystem of AGORA2 Salmonella enterica subsp enterica serovar Thompson str 2010K 1863, a genome-scale metabolic model of Salmonella enterica subsp enterica serovar Thompson str 2010K 1863, version 2.01. It holds 11 reactions and 19 genes.

1. 3-deoxy-D-arabino-heptulosonate 7-phosphate synthetase (DDPA), EC 4.1.2.15
   D-Erythrose 4-phosphate + H2O + Phosphoenolpyruvate -> 2-Dehydro-3-deoxy-D-arabino-heptonate 7-phosphate + phosphate  (cytosol)
   Genes: unknown genes and (C764_RS0122665 or C764_RS0104155 or C764_RS0118210)

2. 3-dehydroquinate synthase (DHQS), EC 4.2.3.4
   2-Dehydro-3-deoxy-D-arabino-heptonate 7-phosphate -> 3-Dehydroquinate + phosphate  (cytosol)
   Genes: C764_RS0100860

3. 3-dehydroquinate dehydratase, irreversible (DHQTi), EC 4.2.1.10
   3-Dehydroquinate -> 3-Dehydroshikimate + H2O  (cytosol)
   Genes: C764_RS0104215

4. shikimate dehydrogenase (SHK3Dr), EC 1.1.1.25
   3-Dehydroshikimate + H+ + NADPH <-> NADP+ + Shikimate  (cytosol)
   Genes: C764_RS0101280 or C764_RS0104220 or C764_RS0113845

5. shikimate kinase (SHKK), EC 2.7.1.71
   ATP + Shikimate -> ADP + H+ + Shikimate 5-phosphate  (cytosol)
   Genes: 1235460.3.180_1.peg or 1235460.3.449_3.peg

6. 3-phosphoshikimate 1-carboxyvinyltransferase (PSCVT), EC 2.5.1.19
   Phosphoenolpyruvate + Shikimate 5-phosphate <-> 5-O-(1-Carboxyvinyl)-3-phosphoshikimate + phosphate  (cytosol)
   Genes: 1235460.3.1599_6.peg

7. chorismate synthase (CHORS), EC 4.2.3.5
   5-O-(1-Carboxyvinyl)-3-phosphoshikimate -> chorismate + phosphate  (cytosol)
   Genes: 1235460.3.1157.peg

8. chorismate mutase (CHORM), EC 5.4.99.5
   chorismate -> Prephenate  (cytosol)
   Genes: 1235460.3.3638_10_13.peg or 1235460.3.3640_10_23.peg

9. L-arogenate:2-oxoglutarate aminotransferase (LARGNAT), EC 2.6.1.57
   L-Arogenate + Oxaloacetate <-> L-aspartate + Prephenate  (cytosol)
   Genes: 1235460.3.1176_20.peg or 1235460.3.1620_21.peg or 1235460.3.1971_21.peg or 1235460.3.2207_21.peg or 1235460.3.3065_16.peg

10. prephenate dehydratase (PPNDH), EC 4.2.1.51
   H+ + Prephenate -> CO2 + H2O + keto-phenylpyruvate  (cytosol)
   Genes: 1235460.3.3638_10_13.peg

11. Phenylalanine Transaminase (PHETA1), EC 2.6.1.1, 2.6.1.42, 2.6.1.5, 2.6.1.57, 2.6.1.58, 2.6.1.9
   2-Oxoglutarate + L-phenylalanine <-> L-glutamate + keto-phenylpyruvate  (cytosol)
   Genes: 1235460.3.1176_20.peg or 1235460.3.1620_21.peg or 1235460.3.1971_21.peg or 1235460.3.2207_21.peg or 1235460.3.3065_16.peg